iSG676_ce (TrinhLab/ctherm-gem): genome-scale metabolic model of an organism or community that the file does not name
File iSG676_ce.xml in the GitHub repository TrinhLab/ctherm-gem.

The model has 896 reactions, 819 metabolites and 669 genes. Metabolites by compartment: cytosol 756, extracellular 63.
The model file names no subsystems; reactions are grouped by the subsystem or pathway that their identifiers have in BiGG, VMH, KEGG or MetaCyc, so a group may be only a fragment of its pathway.

Subsystems (reactions, genes):
- Reactions with no subsystem: 162, 189
- Cofactor and Prosthetic Group Biosynthesis: 66, 79
- Exchange and demand reactions: 64, 0
- Nucleotide Salvage Pathway: 60, 25
- Transport: 57, 76
- Cell Envelope Biosynthesis: 46, 32
- Alternate Carbon Metabolism: 32, 32
- Arginine and proline metabolism: 22, 24
- Transport, extracellular: 20, 40
- tRNA charging: 20, 21
- Pyrimidine metabolism: 18, 5
- Purine and Pyrimidine Biosynthesis: 18, 17
- Glycolysis / Gluconeogenesis: 14, 25
- Cysteine Metabolism: 13, 18
- Tyrosine, Tryptophan, and Phenylalanine Metabolism: 13, 19
- Valine, leucine, and isoleucine metabolism: 12, 11
- Methionine Metabolism: 12, 13
- Membrane Lipid Metabolism: 11, 7
- Histidine metabolism: 11, 13
- ATP-driven transport: 9, 4
- Threonine and Lysine Metabolism: 8, 10
- Phenylalanine, tyrosine and tryptophan biosynthesis: 8, 11
- Selenoamino acid metabolism: 8, 9
- Folate Metabolism: 7, 6
- Pyruvate metabolism: 6, 8
- Alanine and Aspartate Metabolism: 6, 14
- NAD Metabolism: 5, 5
- Citric Acid Cycle: 5, 6
- Glycine, serine and threonine metabolism: 5, 4
- Fructose and mannose metabolism: 5, 6
- One carbon pool by folate: 5, 4
- Pentose phosphate pathway: 5, 7
- Valine, leucine and isoleucine biosynthesis: 5, 3
- Complex Alcohol Metabolism: 5, 1
- Glutamate metabolism: 4, 14
- Glycine and Serine Metabolism: 4, 5
- Aminosugar metabolism: 4, 8
- Folate biosynthesis: 4, 3
- Amino Acid Metabolism: 4, 6
- Valine, leucine and isoleucine degradation: 4, 2
- Peptidoglycan Metabolism: 4, 2
- Biosynthesis of steroids: 4, 5
- Central Metabolism: 3, 14
- Nucleotides: 3, 4
- Purine metabolism: 3, 4
- Pantothenate and CoA biosynthesis: 3, 2
- Propanoate metabolism: 3, 4
- Oxidative Phosphorylation: 3, 11
- Anaplerotic Reactions: 2, 2
- Aminosugars metabolism: 2, 2
- Thiamine metabolism: 2, 1
- Glycerolipid metabolism: 2, 1
- Energy Metabolism: 2, 3
- Porphyrin and chlorophyll metabolism: 2, 2
- Lysine biosynthesis: 2, 1
- Vitamins and Cofactor Biosynthesis: 2, 1
- Cofactor biosynthesis: Thiamine (B1): 2, 4
- Lipopolysaccharide Biosynthesis / Recycling: 2, 1
- Drug metabolism - other enzymes: 2, 2
- Methanogenesis: 2, 3
- Nicotinate and nicotinamide metabolism: 2, 1
- Glycolysis / Gluconeogenesis;Alanine and aspartate metabolism: 1, 2
- Glutamate metabolism;Nitrogen metabolism: 1, 5
- UREA CYCLE: 1, 7
- Nitrite metabolism: 1, 1
- Glutathione metabolism: 1, 0
- Galactose metabolism: 1, 1
- TCA cycle: 1, 3
- Nucleotide Metabolism: 1, 1
- Alanine, aspartate and glutamate metabolism: 1, 1
- Glyoxylate Metabolism: 1, 1
- Amino sugar and nucleotide sugar metabolism: 1, 1
- Glycerophospholipid metabolism: 1, 1
- Sulfur metabolism: 1, 2
- Cellulose Metabolism: 1, 1
- Methionine and cysteine metabolism: 1, 2
- N-Glycan biosynthesis: 1, 3
- Methylglyoxal Metabolism: 1, 1
- Biotin metabolism: 1, 1
- Butanoate metabolism: 1, 1
- Fatty acid activation: 1, 1
- Phenylalanine metabolism: 1, 1
- Glycine, serine and threonine metabolism;Lysine biosynthesis: 1, 2
- Murein Biosynthesis: 1, 2
- Pyrimidine Biosynthesis: 1, 2
- Pentose and glucuronate interconversions: 1, 1
- Urea cycle and metabolism of amino groups: 1, 1
- Cholesterol metabolism: 1, 1
- Tryptophan metabolism: 1, 1
- Urea cycle/amino group metabolism: 1, 1
- Carbohydrate Metabolism: 1, 0
- Cofactor and Prosthetic Group Biosynthesis, Pantothenate and CoA Biosynthesis: 1, 1
- Energy Production and Conversion: 1, 2
- Purine metabolism (De novo): 1, 1
- CoA Biosynthesis: 1, 1
- Tetrahydrobiopterin: 1, 1
- gallate degradation II: 1, 3
- Fatty acid biosynthesis: 1, 1
- Riboflavin metabolism: 1, 1
- Tyrosine metabolism: 1, 1
- Cyanoamino acid metabolism: 1, 3
- Stilbene, coumarine and lignin biosynthesis: 1, 3
- Respiration: 1, 3
- Aromatic Compound degradation: 1, 1
- Cofactor biosynthesis: Vitamin B6: 1, 1
- Limonene and pinene degradation: 1, 1
- Vitamin B12 metabolism: 1, 1
- Fatty acid synthesis: 1, 2
- Hydrogen production: 1, 4
- Nucleotide sugar metabolism: 1, 0
- Aromatic Compounds Degradation, Phenylacetyl CoA Catabolom: 1, 0
- Starch and sucrose metabolism: 1, 0
- Biosynthesis of unsaturated fatty acids: 1, 0
- Cell Wall/Membrane/Envelope Metabolism: 1, 0
- Membrane Metabolism: 1, 0
- Teichoic acid biosynthesis: 1, 0
- Biomass and maintenance functions: 1, 0
- Transport of unknown mechanism: 1, 1

Biomass reaction C. therm biomass objective function for cellulose grown cultures (20% DCW corresponds to cellulase): 0.00748744 3-D-Glucosyl-1,2-diacylglycerol + 0.000534152 N-Acetyl-glucosamino-lipoteichoic acid + 0.00205788 Alanyl-glycerol teichoic acid + 0.237769 L-Alanine + 0.00158917 Alanyl-lipoteichoic acid + 0.0116338 AMP + 0.137319 L-Arginine + 0.215131 L-Asparagine + 0.221707 L-Aspartate + 59.8313 ATP + 0.00430976 Calcium + 0.000647759 CDP + 0.000398621 Cardiolipin + 0.00255649 CMP + 0.0239915 CTP + 0.0373851 L-Cysteine + 0.0151826 DATP + 0.00836405 DCTP + 0.00965328 3-D-Diglucosyl-1,2-diacylglycerol + 0.00836405 DGTP + 0.0151826 DTTP + 0.00463364 Fe3+ + 0.000492297 GDP + 0.089168 L-Glutamine + 0.24295 L-Glutamate + 0.000597932 Glucosyl-lipoteichoic acid + 0.258278 Glycine + 0.00315542 Glycerol teichoic acid + 0.00158751 Glucosyl-glycerol teichoic acid + 0.00131711 GMP + 0.0235935 GTP + 59.8313 H2O + 0.0506301 L-Histidine + 0.269338 L-Isoleucine + 0.949831 K+ + 0.283387 L-Leucine + 0.00128356 Lipoteichoic acid + 0.255029 L-Lysine + 0.00190009 Lysyl-phosphotidylglycerol + 0.0808474 L-Methionine + 0.136837 Mg2+ + 0.00272424 Minor teichoic acid + 0.0403554 Nicotinamide adenine dinucleotide + 0.0233193 Nicotinamide adenine dinucleotide phosphate + 0.000522526 Nicotinamide adenine dinucleotide phosphate - reduced + 0.0889985 Peptidoglycan subunit + 0.04915 Phosphatidylethanolamine + 0.0154466 Phosphatidylglycerol(1-) + 0.143001 L-Phenylalanine + 0.158842 L-Proline + 0.219245 L-Serine + 0.00579994 3-D-Triglucosyl-1,2-diacylglycerol + 0.208263 L-Threonine + 0.0495062 L-Tryptophan + 0.149457 L-Tyrosine + 0.0353912 UTP + 0.244798 L-Valine => 59.8313 ADP + 59.8313 H+ + 59.8313 Phosphate + 0.16168 Diphosphate

Biomass reaction C. therm biomass objective function for cellobiose grown cultures  (2% DCW corresponds to cellulase): 0.00749443 3-D-Glucosyl-1,2-diacylglycerol + 0.000534652 N-Acetyl-glucosamino-lipoteichoic acid + 0.0020598 Alanyl-glycerol teichoic acid + 0.226982 L-Alanine + 0.00159065 Alanyl-lipoteichoic acid + 0.0116446 AMP + 0.152834 L-Arginine + 0.193377 L-Asparagine + 0.203566 L-Aspartate + 59.8313 ATP + 0.00431379 Calcium + 0.000648365 CDP + 0.000398994 Cardiolipin + 0.00255888 CMP + 0.0240139 CTP + 0.041074 L-Cysteine + 0.0151968 DATP + 0.00837187 DCTP + 0.0096623 3-D-Diglucosyl-1,2-diacylglycerol + 0.00837187 DGTP + 0.0151968 DTTP + 0.00463797 Fe3+ + 0.000492757 GDP + 0.0907475 L-Glutamine + 0.267038 L-Glutamate + 0.00059849 Glucosyl-lipoteichoic acid + 0.23869 Glycine + 0.00315837 Glycerol teichoic acid + 0.00158899 Glucosyl-glycerol teichoic acid + 0.00131834 GMP + 0.0236155 GTP + 59.8313 H2O + 0.0505986 L-Histidine + 0.297231 L-Isoleucine + 0.950719 K+ + 0.304048 L-Leucine + 0.00128476 Lipoteichoic acid + 0.283396 L-Lysine + 0.00190187 Lysyl-phosphotidylglycerol + 0.0880418 L-Methionine + 0.136965 Mg2+ + 0.00272679 Minor teichoic acid + 0.0403931 Nicotinamide adenine dinucleotide + 0.0233411 Nicotinamide adenine dinucleotide phosphate + 0.000523014 Nicotinamide adenine dinucleotide phosphate - reduced + 0.0890817 Peptidoglycan subunit + 0.0491959 Phosphatidylethanolamine + 0.015461 Phosphatidylglycerol(1-) + 0.149325 L-Phenylalanine + 0.1239 L-Proline + 0.214473 L-Serine + 0.00580536 3-D-Triglucosyl-1,2-diacylglycerol + 0.181494 L-Threonine + 0.0331727 L-Tryptophan + 0.149596 L-Tyrosine + 0.0354243 UTP + 0.251075 L-Valine => 59.8313 ADP + 59.8313 H+ + 59.8313 Phosphate + 0.161831 Diphosphate